Glycolysis/gluconeogenesis in Bacillus cereus VD140
Subsystem of AGORA2 Bacillus cereus VD140, a genome-scale metabolic model of Bacillus cereus VD140, version 2.01. It holds 36 reactions and 66 genes.

- H2O + Salicin 6-phosphate => 2-(Hydroxymethyl)phenol + D-Glucose 6-phosphate in the cytosol. 6-phospho-beta-glucosidase (EC 3.2.1.86), encoded by IIY_RS26185 or WP_000145763.1 or IIY_RS11600. MetaNetX MNXR68225.
- D-Glucose 6-phosphate <=> beta-D-glucose 6-phosphate in the cytosol. alpha-D-Glucose 6-phosphate ketol-isomerase (EC 5.3.1.9), encoded by WP_000103658.1 or IIY_RS24730. MetaNetX MNXR69084.
- beta-D-glucose 6-phosphate <=> D-Fructose 6-phosphate in the cytosol. beta-D-Glucose 6-phosphate ketol-isomerase (EC 5.3.1.9), encoded by WP_000103658.1 or IIY_RS24730. MetaNetX MNXR82946.
- ATP + D-Fructose 6-phosphate => ADP + D-Fructose 1,6-bisphosphate + H+ in the cytosol. Phosphofructokinase (EC 2.7.1.11), encoded by 1053235.3.4909_22.peg. MetaNetX MNXR102507.
- D-Fructose 1,6-bisphosphate <=> Dihydroxyacetone phosphate + Glyceraldehyde 3-phosphate in the cytosol. Fructose-Bisphosphate Aldolase (EC 4.1.2.13), encoded by 1053235.3.5631_5.peg. Rhea 14732; KEGG R01068; MetaNetX MNXR99459.
- Dihydroxyacetone phosphate <=> Glyceraldehyde 3-phosphate in the cytosol. Triose-Phosphate Isomerase (EC 5.3.1.1), encoded by 1053235.3.5418_45.peg. KEGG R01015; MetaNetX MNXR104918.
- Glyceraldehyde 3-phosphate + H2O + NADP+ => 3-Phospho-D-glycerate + 2 H+ + NADPH in the cytosol. glyceraldehyde-3-phosphate dehydrogenase (NADP+) irreversible, encoded by IIY_RS02880.
- 3-Phospho-D-glycerate + ATP <=> 3-Phospho-D-glyceroyl phosphate + ADP in the cytosol. Phosphoglycerate Kinase (EC 2.7.2.3), encoded by 1053235.3.5419_30.peg. Rhea 14804; KEGG R01512; MetaNetX MNXR102538.
- 3-Phospho-D-glyceroyl phosphate <=> 2,3-bisphosphonato-D-glycerate(5-) + H+ in the cytosol. Diphosphoglyceromutase (EC 5.4.2.4), encoded by IIY_RS21515. MetaNetX MNXR97765.
- Glyceraldehyde 3-phosphate + NAD+ + phosphate <=> 3-Phospho-D-glyceroyl phosphate + H+ + NADH in the cytosol. Glyceraldehyde-3-Phosphate Dehydrogenase (EC 1.2.1.12, 1.2.1.59), no gene assigned. Rhea 10303; KEGG R01061; MetaNetX MNXR100040.
- Glyceraldehyde 3-phosphate + NADP+ + phosphate <=> 3-Phospho-D-glyceroyl phosphate + H+ + NADPH in the cytosol. D-Glyceraldehyde-3-phosphate:NADP+ oxidoreductase(phosphorylating) (EC 1.2.1.13, 1.2.1.59), encoded by 1053235.3.4892_15.peg or 1053235.3.798_12.peg. MetaNetX MNXR50925.
- D-Glycerate 2-phosphate <=> 3-Phospho-D-glycerate in the cytosol. Phosphoglycerate Mutase (EC 5.4.2.1, 5.4.2.11, 5.4.2.12), encoded by 1053235.3.2710_33.peg or 1053235.3.5417_34.peg. Rhea 15904; KEGG R01518; MetaNetX MNXR102547.
- D-Fructose 1,6-bisphosphate + H2O => D-Fructose 6-phosphate + phosphate in the cytosol. Fructose-Bisphosphatase (EC 3.1.3.11), encoded by 1053235.3.5280_10.peg or 1053235.3.5629_10.peg. MetaNetX MNXR99465.
- D-Glucose 6-phosphate <=> D-Fructose 6-phosphate in the cytosol. Glucose-6-Phosphate Isomerase (EC 5.3.1.9), encoded by 1053235.3.5203_27.peg. MetaNetX MNXR102535.
- D-Glucose 1-phosphate <=> D-Glucose 6-phosphate in the cytosol. Phosphoglucomutase (EC 5.4.2.2, 5.4.2.5, 5.4.2.8), encoded by WP_016118808.1. KEGG R08639; MetaNetX MNXR102548.
- H2O + Salicin 6-phosphate => 2-(Hydroxymethyl)phenol + beta-D-glucose 6-phosphate in the cytosol. Salicin 6 phosphate glucohydrolase (EC 3.2.1.86), encoded by (IIY_RS11600 or WP_000145763.1 or IIY_RS26185) or (WP_000145763.1 or IIY_RS11600 or IIY_RS26185). MetaNetX MNXR54928.
- Arbutin 6-phosphate + H2O => D-Glucose 6-phosphate + Hydroquinone in the cytosol. Arbutin 6-phosphate glucohydrolase (EC 3.2.1.86), encoded by IIY_RS26185 or IIY_RS11600 or WP_000145763.1. MetaNetX MNXR80352.
- Arbutin 6-phosphate + H2O => beta-D-glucose 6-phosphate + Hydroquinone in the cytosol. Arbutin 6-phosphate glucohydrolase (EC 3.2.1.86), encoded by (IIY_RS11600 or WP_000145763.1 or IIY_RS26185) or (WP_000145763.1 or IIY_RS11600 or IIY_RS26185). MetaNetX MNXR79708.
- Ethanol + NAD+ <=> Acetaldehyde + H+ + NADH in the cytosol. alcohol dehydrogenase (ethanol) (EC 1.1.1.1, 1.1.1.71), encoded by (IIY_RS09650 or WP_016118005.1 or IIY_RS22030 or WP_016117199.1 or IIY_RS13105) or (IIY_RS13105 or WP_016117199.1 or WP_016118005.1 or IIY_RS22030 or IIY_RS09650). Rhea 25293; KEGG R00754; MetaNetX MNXR95725.
- Acetaldehyde + H2O + NAD+ => Acetate + 2 H+ + NADH in the cytosol. Aldehyde Dehydrogenase (Acetaldehyde, NAD) (EC 1.2.1.3, 1.2.1.5), encoded by IIY_RS17735 or WP_000716457.1 or WP_016117440.1 or IIY_RS05215. Rhea 25297; KEGG R00710; MetaNetX MNXR95749.
- Acetate + ATP + CoA => Acetyl-CoA + AMP + Diphosphate in the cytosol. Acetyl Coenzyme A Synthetase (EC 6.2.1.1), encoded by IIY_RS23500. Rhea 23179; KEGG R00235; MetaNetX MNXR95413.
- S-Acetyldihydrolipoamide + CoA <=> Acetyl-CoA + dihydrolipoamide in the cytosol. pyruvate dehydrogenase (dihydrolipoamide) reversible (EC 2.3.1.12), encoded by IIY_RS19975 or IIY_RS13710. MetaNetX MNXR55828.
- dihydrolipoamide + NAD+ => H+ + lipoamide + NADH in the cytosol. pyruvate dehydrogenase (dihydrolipoamide dehydrogenase) (EC 1.8.1.4), encoded by IIY_RS20980 or IIY_RS11035 or IIY_RS19970 or IIY_RS13705. MetaNetX MNXR55548.
- Acetaldehyde + Thiamine diphosphate <=> Hydroxy ethyl Thiamin diphosphate in the cytosol. Thiamin diphosphate carboxylase, encoded by IIY_RS12310 or IIY_RS12310. MetaNetX MNXR73687.
- D-Glyceraldehyde + H2O + NAD+ => D-glycerate + 2 H+ + NADH in the cytosol. aldehyde dehydrogenase D glyceraldehyde NAD, encoded by IIY_RS17735 or IIY_RS05215 or WP_016117440.1 or WP_000716457.1.
- 6-Phospho-beta-D-glucosyl-(1,4)-D-glucose + H2O => D-Glucose 6-phosphate + D-glucose in the cytosol. 6-phospho-beta-glucosidase (EC 3.2.1.86), encoded by (IIY_RS26185 or WP_000145763.1 or IIY_RS11600) or (IIY_RS26185 or WP_000145763.1 or IIY_RS11600). MetaNetX MNXR93692.
- ATP + D-glucose => ADP + D-Glucose 6-phosphate + H+ in the cytosol. Hexokinase (D-Glucose:ATP) (EC 2.7.1.1, 2.7.1.2), encoded by IIY_RS11595 or WP_000391701.1 or IIY_RS21495 or WP_001998767.1. Rhea 17828; KEGG R00299; MetaNetX MNXR100612.
- D-Glycerate 2-phosphate <=> H2O + Phosphoenolpyruvate in the cytosol. Enolase (EC 4.2.1.11), encoded by 1053235.3.2612_3.peg or 1053235.3.5416_3.peg. Rhea 10167; KEGG R00658; MetaNetX MNXR97932.
- ADP + H+ + Phosphoenolpyruvate => ATP + Pyruvate in the cytosol. Pyruvate Kinase (EC 2.7.1.40), encoded by 1053235.3.3579_36.peg or 1053235.3.4908_36.peg. Rhea 18160; KEGG R00200; MetaNetX MNXR103371.
- L-lactate + NAD+ <=> H+ + NADH + Pyruvate in the cytosol. L-Lactate Dehydrogenase (EC 1.1.1.27), encoded by (WP_000715339.1 or IIY_RS24575 or IIY_RS25280 or WP_000820652.1 or WP_000715326.1 or IIY_RS08030) or (IIY_RS25280 or WP_000820652.1 or WP_000715326.1 or IIY_RS24575 or WP_000715339.1 or IIY_RS08030). Rhea 23447; KEGG R00703; MetaNetX MNXR101040.
- ATP + H2O + Pyruvate => AMP + 2 H+ + Phosphoenolpyruvate + phosphate in the cytosol. phosphoenolpyruvate synthase (EC 2.7.9.2), encoded by IIY_RS15380. MetaNetX MNXR4414.
- ATP + D-Fructose 1-phosphate => ADP + D-Fructose 1,6-bisphosphate + H+ in the cytosol. fructose-1-phosphate kinase (EC 2.7.1.56), encoded by (IIY_RS11630 or WP_000603954.1) and (WP_000640835.1 or IIY_RS18595). MetaNetX MNXR2301.
- ATP + D-Glucose 1-phosphate + H+ => ADP alpha-D-glucoside(2-) + Diphosphate in the cytosol. glucose-1-phosphate adenylyltransferase (EC 2.7.7.27), encoded by (WP_000057604.1 or IIY_RS24555 or WP_000504163.1) and IIY_RS24550. MetaNetX MNXR33815.
- ATP + beta D-glucose => ADP + beta-D-glucose 6-phosphate + H+ in the cytosol. ATPD-glucose 6-phosphotransferase (EC 2.7.1.1), encoded by WP_000391701.1 or IIY_RS21495 or WP_001998767.1 or IIY_RS11595. MetaNetX MNXR5673.
- 3-Phospho-D-erythronate <=> H2O + Phosphoenol-4-deoxy-3-tetrulosonate in the cytosol. 3-Phospho-D-erythronate hydro-lyase, encoded by WP_016118795.1 or IIY_RS24465.
- ATP + D-Tagatose 6-phosphate => ADP + H+ + D-Tagatose 1,6-biphosphate in the cytosol. Phosphofructokinase (EC 2.7.1.11), encoded by ((WP_000640835.1 or IIY_RS18595) and (WP_000603954.1 or IIY_RS11630)) or IIY_RS23160 or (IIY_RS00045 or WP_000148218.1 or IIY_RS00050) or WP_002084123.1. MetaNetX MNXR4173.